Starch and sucrose metabolism - Haloarcula sp. CBA1115
KEGG pathway hab00500
Organism: Haloarcula sp. CBA1115 (Prokaryotes > Archaea > Methanobacteriota > Haloarcula)
The steps and any description are KEGG's general ones. This genome's genes are matched to them by orthology.
Class: Metabolism > Carbohydrate metabolism

Reactions
Starch => D-Glucose 1-phosphate. Starch + Orthophosphate <=> Amylose + D-Glucose 1-phosphate (R02111, EC 2.4.1.1). Catalysed by 4-alpha-glucanotransferase: SG26_04870.
D-Glucose 1-phosphate <=> D-Glucose 6-phosphate (R08639, EC 5.4.2.2). Catalysed by phosphomannomutase / phosphoglucomutase: SG26_07125.
D-Glucose => D-Glucose 6-phosphate. ATP + D-Glucose <=> ADP + D-Glucose 6-phosphate (R00299, EC 2.7.1.2). Catalysed by glucokinase: SG26_14075.
D-Glucose 6-phosphate <=> D-Fructose 6-phosphate (R00771, EC 5.3.1.9). Catalysed by glucose-6-phosphate isomerase: SG26_10200.
UDP-glucose + D-Glucose 6-phosphate => alpha,alpha'-Trehalose 6-phosphate. UDP-glucose + alpha-D-Glucose 6-phosphate <=> UDP + alpha,alpha'-Trehalose 6-phosphate (R02737, EC 2.4.1.15). Catalysed by trehalose 6-phosphate synthase: SG26_12730.
Cellobiose => D-Glucose. Cellobiose + H2O <=> 2 D-Glucose (R00306, EC 3.2.1.21). Catalysed by beta-glucosidase: SG26_12450, SG26_16515.
Cellodextrin => Cellobiose + D-Glucose. Cellodextrin + (n-2) H2O <=> (n-2) D-Glucose + Cellobiose (R02887, EC 3.2.1.21). Catalysed by beta-glucosidase: SG26_12450, SG26_16515.
Starch => D-Glucose. Starch + H2O <=> D-Glucose + Starch (R01790, EC 3.2.1.3). Catalysed by glucan 1,4-alpha-glucosidase: SG26_07165.
Starch <=> Dextrin + Maltose (R02112, EC 3.2.1.1, 3.2.1.133). Catalysed by alpha-amylase: SG26_14800; cyclomaltodextrinase / maltogenic alpha-amylase / neopullulanase: SG26_06460.
Maltose => D-Glucose + Amylose. Amylose + n D-Glucose <=> n Maltose (R05196, EC 2.4.1.25). Catalysed by 4-alpha-glucanotransferase: SG26_04870.
Dextrin => D-Glucose. Dextrin + H2O <=> D-Glucose + Dextrin (R01791, EC 3.2.1.10, 3.2.1.3). Catalysed by oligo-1,6-glucosidase: SG26_12670; glucan 1,4-alpha-glucosidase: SG26_07165.
Cyclomaltodextrin => Maltodextrin. Cyclomaltodextrin + H2O <=> Maltodextrin (R03122, EC 3.2.1.54). Catalysed by cyclomaltodextrinase / maltogenic alpha-amylase / neopullulanase: SG26_06460.
Maltodextrin => Maltose. Maltodextrin + H2O <=> Maltose (R11262, EC 3.2.1.1, 3.2.1.133). Catalysed by alpha-amylase: SG26_14800; cyclomaltodextrinase / maltogenic alpha-amylase / neopullulanase: SG26_06460.
Sucrose => D-Glucose + D-Fructose. Sucrose + H2O <=> D-Fructose + D-Glucose (R00801, EC 3.2.1.10, 3.2.1.26). Catalysed by oligo-1,6-glucosidase: SG26_12670; beta-fructofuranosidase: SG26_02765.
Sucrose 6-phosphate => D-Fructose + D-Glucose 6-phosphate. Sucrose 6-phosphate + H2O <=> D-Fructose + D-Glucose 6-phosphate (R03921, EC 3.2.1.26). Catalysed by beta-fructofuranosidase: SG26_02765.
Isomaltose => D-Glucose. Isomaltose + H2O <=> alpha-D-Glucose + D-Glucose (R01718, EC 3.2.1.10). Catalysed by oligo-1,6-glucosidase: SG26_12670.
Sucrose => Levan + D-Glucose. D-Glucose + Levan <=> Sucrose + Levan (R05140, EC 2.4.1.10). Catalysed by levansucrase: SG26_02760.
beta-D-Glucoside => D-Glucose. beta-D-Glucoside + H2O <=> D-Glucose + ROH (R03527, EC 3.2.1.21). Catalysed by beta-glucosidase: SG26_12450, SG26_16515.
